# RNA degradation - Nocardioides sp. WV_118_6
KEGG pathway nocw03018
Organism: Nocardioides sp. WV_118_6 (Prokaryotes > Bacteria > Actinomycetota > Nocardioides)
The steps and any description are KEGG's general ones. This genome's genes are matched to them by orthology.
Only part of this genome's gene assignments is listed here.
Class: Genetic Information Processing > Folding, sorting and degradation

## Genes
eno (ABFU82_02005): enolase 1/2/3 [K01689; EC 4.2.1.11]
rho (ABFU82_03510): transcription termination factor Rho [K03628]
dnaK (ABFU82_16255): molecular chaperone DnaK [K04043]
groL (ABFU82_14215): chaperonin GroEL [K04077; EC 5.6.1.7]
groL (ABFU82_26730): chaperonin GroEL [K04077; EC 5.6.1.7]
